One subsystem of . (ModelSEED/MicrobiomeNotebooks), a genome-scale metabolic model of Bacteroides finegoldii DSM 17565: 3 reactions and 2 genes.
The model file names no subsystems; reactions are grouped by the subsystem or pathway that their identifiers have in BiGG, VMH, KEGG or MetaCyc, so a group may be only a fragment of its pathway.

1. carbonate hydro-lyase (carbon-dioxide-forming), EC 4.2.1.1
   H+ + H2CO3 <-> H2O + CO2  (cytosol)
   Genes: DLBDDB_19200

2. ammonia:NAD+ oxidoreductase, EC 1.7.1.10, 1.7.99.1
   H2O + NAD + NH3 <-> NADH + 2 H+ + Hydroxylamine  (cytosol)
   Genes: DLBDDB_13050

3. carbamate hydro-lyase, EC 3.5.1.110, 4.2.1.104
   2 H+ + Carbamate -> CO2 + NH3  (cytosol)

Subsystem: Nitrogen metabolism